One subsystem of The Consensus Genome-Scale Metabolic Model of Yeast (hongzhonglu/digital_cell_course), a genome-scale metabolic model of Saccharomyces cerevisiae S288C: 72 reactions and 3 genes.

1. laurate transport, cytoplasm-ER membrane
   laurate [cytoplasm] ⇌ laurate [endoplasmic reticulum membrane]
   MetaNetX MNXR135773

2. myristate transport, cytoplasm-ER membrane
   myristate [cytoplasm] ⇌ myristate [endoplasmic reticulum membrane]
   MetaNetX MNXR128297

3. palmitate transport, cytoplasm-ER membrane
   palmitate [cytoplasm] ⇌ palmitate [endoplasmic reticulum membrane]
   MetaNetX MNXR99101

4. palmitoleate transport, cytoplasm-ER membrane
   palmitoleate [cytoplasm] ⇌ palmitoleate [endoplasmic reticulum membrane]

5. stearate transport, cytoplasm-ER membrane
   stearate [cytoplasm] ⇌ stearate [endoplasmic reticulum membrane]
   MetaNetX MNXR99109

6. oleate transport, cytoplasm-ER membrane
   oleate [cytoplasm] ⇌ oleate [endoplasmic reticulum membrane]
   MetaNetX MNXR99110

7. malonyl-CoA transport, cytoplasm-ER membrane
   malonyl-CoA [cytoplasm] ⇌ malonyl-CoA [endoplasmic reticulum membrane]

8. lauroyl-CoA transport, cytoplasm-ER membrane
   lauroyl-CoA [cytoplasm] ⇌ lauroyl-CoA [endoplasmic reticulum membrane]

9. myristoyl-CoA transport, cytoplasm-ER membrane
   myristoyl-CoA [cytoplasm] ⇌ myristoyl-CoA [endoplasmic reticulum membrane]

10. palmitoyl-CoA transport, cytoplasm-ER membrane
   palmitoyl-CoA [cytoplasm] ⇌ palmitoyl-CoA [endoplasmic reticulum membrane]
   MetaNetX MNXR103046

11. palmitoleoyl-CoA transport, cytoplasm-ER membrane
   palmitoleoyl-CoA(4-) [cytoplasm] ⇌ palmitoleoyl-CoA(4-) [endoplasmic reticulum membrane]

12. stearoyl-CoA transport, cytoplasm-ER membrane
   stearoyl-CoA [cytoplasm] ⇌ stearoyl-CoA [endoplasmic reticulum membrane]
   MetaNetX MNXR104598

13. oleoyl-CoA transport, cytoplasm-ER membrane
   oleoyl-CoA [cytoplasm] ⇌ oleoyl-CoA [endoplasmic reticulum membrane]
   MetaNetX MNXR128426

14. icosanoyl-CoA transport, cytoplasm-ER membrane
   icosanoyl-CoA [cytoplasm] ⇌ icosanoyl-CoA [endoplasmic reticulum membrane]

15. docosanoyl-CoA transport, cytoplasm-ER membrane
   docosanoyl-CoA [cytoplasm] ⇌ docosanoyl-CoA [endoplasmic reticulum membrane]

16. tetracosanoyl-CoA transport, cytoplasm-ER membrane
   tetracosanoyl-CoA [cytoplasm] ⇌ tetracosanoyl-CoA [endoplasmic reticulum membrane]
   MetaNetX MNXR137463

17. hexacosanoyl-CoA transport, cytoplasm-ER membrane
   hexacosanoyl-CoA [cytoplasm] ⇌ hexacosanoyl-CoA [endoplasmic reticulum membrane]
   MetaNetX MNXR124347

18. H+ transport, cytoplasm-ER membrane
   H+ [cytoplasm] ⇌ H+ [endoplasmic reticulum membrane]
   MetaNetX MNXR100765

19. H2O transport, cytoplasm-ER membrane
   H2O [cytoplasm] ⇌ H2O [endoplasmic reticulum membrane]
   Genes: AQY2 or AQY1
   MetaNetX MNXR98641

20. CO2 transport, cytoplasm-ER membrane
   CO2 [cytoplasm] ⇌ CO2 [endoplasmic reticulum membrane]
   MetaNetX MNXR96810

21. coenzyme A transport, cytoplasm-ER membrane
   CoA [cytoplasm] ⇌ CoA [endoplasmic reticulum membrane]
   MetaNetX MNXR96815

22. NADPH transport, cytoplasm-ER membrane
   NADPH [cytoplasm] ⇌ NADPH [endoplasmic reticulum membrane]
   MetaNetX MNXR101894

23. NADP(+) transport, cytoplasm-ER membrane
   NADP(+) [cytoplasm] ⇌ NADP(+) [endoplasmic reticulum membrane]
   MetaNetX MNXR101896

24. O2 transport, cytoplasm-ER membrane
   oxygen [cytoplasm] ⇌ oxygen [endoplasmic reticulum membrane]
   MetaNetX MNXR102090

25. NADH transport, cytoplasm-ER membrane
   NADH [cytoplasm] ⇌ NADH [endoplasmic reticulum membrane]
   MetaNetX MNXR101881

26. NAD transport, cytoplasm-ER membrane
   NAD [cytoplasm] ⇌ NAD [endoplasmic reticulum membrane]
   MetaNetX MNXR101900

27. glycerol 3-phosphate transport, cytoplasm-ER membrane
   glycerol 3-phosphate [cytoplasm] ⇌ glycerol 3-phosphate [endoplasmic reticulum membrane]
   MetaNetX MNXR100308

28. dihydroxyacetone phosphate transport, cytoplasm-ER membrane
   dihydroxyacetone phosphate [cytoplasm] ⇌ dihydroxyacetone phosphate [endoplasmic reticulum membrane]
   MetaNetX MNXR97366

29. diphosphate transport, cytoplasm-ER membrane
   diphosphate [cytoplasm] ⇌ diphosphate [endoplasmic reticulum membrane]
   MetaNetX MNXR103112

30. phosphate transport, cytoplasm-ER membrane
   phosphate [cytoplasm] ⇌ phosphate [endoplasmic reticulum membrane]
   MetaNetX MNXR102871

31. CTP transport, cytoplasm-ER membrane
   CTP [cytoplasm] ⇌ CTP [endoplasmic reticulum membrane]
   MetaNetX MNXR96946

32. CDP transport, cytoplasm-ER membrane
   CDP [cytoplasm] ⇌ CDP [endoplasmic reticulum membrane]
   MetaNetX MNXR96562

33. CMP transport, cytoplasm-ER membrane
   CMP [cytoplasm] ⇌ CMP [endoplasmic reticulum membrane]
   MetaNetX MNXR96806

34. CDP-ethanolamine transport, cytoplasm-ER membrane
   CDP-ethanolamine [cytoplasm] ⇌ CDP-ethanolamine [endoplasmic reticulum membrane]

35. CDP-choline transport, cytoplasm-ER membrane
   CDP-choline [cytoplasm] ⇌ CDP-choline [endoplasmic reticulum membrane]
   MetaNetX MNXR105436

36. ATP transport, cytoplasm-ER membrane
   ATP [cytoplasm] ⇌ ATP [endoplasmic reticulum membrane]
   MetaNetX MNXR96140

37. AMP transport, cytoplasm-ER membrane
   AMP [cytoplasm] ⇌ AMP [endoplasmic reticulum membrane]
   MetaNetX MNXR95830

38. L-serine transport, cytoplasm-ER membrane
   L-serine [cytoplasm] ⇌ L-serine [endoplasmic reticulum membrane]
   Genes: GAP1
   MetaNetX MNXR104354

39. myo-inositol transport, cytoplasm-ER membrane
   myo-inositol [cytoplasm] ⇌ myo-inositol [endoplasmic reticulum membrane]
   MetaNetX MNXR100848

40. S-adenosyl-L-methionine transport, cytoplasm-ER membrane
   S-adenosyl-L-methionine [cytoplasm] ⇌ S-adenosyl-L-methionine [endoplasmic reticulum membrane]
   MetaNetX MNXR95809

41. S-adenosyl-L-homocysteine transport, cytoplasm-ER membrane
   S-adenosyl-L-homocysteine [cytoplasm] ⇌ S-adenosyl-L-homocysteine [endoplasmic reticulum membrane]
   MetaNetX MNXR95626

42. episterol transport, cytoplasm-ER membrane
   episterol [cytoplasm] ⇌ episterol [endoplasmic reticulum membrane]
   MetaNetX MNXR97944

43. fecosterol transport, cytoplasm-ER membrane
   fecosterol [cytoplasm] ⇌ fecosterol [endoplasmic reticulum membrane]
   MetaNetX MNXR99529

44. lanosterol transport, cytoplasm-ER membrane
   lanosterol [cytoplasm] ⇌ lanosterol [endoplasmic reticulum membrane]
   MetaNetX MNXR101014

45. ergosterol transport, cytoplasm-ER membrane
   ergosterol [cytoplasm] ⇌ ergosterol [endoplasmic reticulum membrane]
   MetaNetX MNXR97950

46. zymosterol transport, cytoplasm-ER membrane
   zymosterol [cytoplasm] ⇌ zymosterol [endoplasmic reticulum membrane]
   MetaNetX MNXR105285

47. diglyceride (1-16:0, 2-16:1) transport, cytoplasm-ER membrane
   diglyceride (1-16:0, 2-16:1) [cytoplasm] ⇌ diglyceride (1-16:0, 2-16:1) [endoplasmic reticulum membrane]

48. diglyceride (1-16:1, 2-16:1) transport, cytoplasm-ER membrane
   diglyceride (1-16:1, 2-16:1) [cytoplasm] ⇌ diglyceride (1-16:1, 2-16:1) [endoplasmic reticulum membrane]

49. diglyceride (1-18:0, 2-16:1) transport, cytoplasm-ER membrane
   diglyceride (1-18:0, 2-16:1) [cytoplasm] ⇌ diglyceride (1-18:0, 2-16:1) [endoplasmic reticulum membrane]

50. diglyceride (1-18:1, 2-16:1) transport, cytoplasm-ER membrane
   diglyceride (1-18:1, 2-16:1) [cytoplasm] ⇌ diglyceride (1-18:1, 2-16:1) [endoplasmic reticulum membrane]

51. diglyceride (1-16:0, 2-18:1) transport, cytoplasm-ER membrane
   diglyceride (1-16:0, 2-18:1) [cytoplasm] ⇌ diglyceride (1-16:0, 2-18:1) [endoplasmic reticulum membrane]

52. diglyceride (1-16:1, 2-18:1) transport, cytoplasm-ER membrane
   diglyceride (1-16:1, 2-18:1) [cytoplasm] ⇌ diglyceride (1-16:1, 2-18:1) [endoplasmic reticulum membrane]

53. diglyceride (1-18:0, 2-18:1) transport, cytoplasm-ER membrane
   diglyceride (1-18:0, 2-18:1) [cytoplasm] ⇌ diglyceride (1-18:0, 2-18:1) [endoplasmic reticulum membrane]

54. diglyceride (1-18:1, 2-18:1) transport, cytoplasm-ER membrane
   diglyceride (1-18:1, 2-18:1) [cytoplasm] ⇌ diglyceride (1-18:1, 2-18:1) [endoplasmic reticulum membrane]

55. 1-phosphatidyl-1D-myo-inositol (1-16:0, 2-16:1) transport, cytoplasm-ER membrane
   1-phosphatidyl-1D-myo-inositol (1-16:0, 2-16:1) [cytoplasm] ⇌ 1-phosphatidyl-1D-myo-inositol (1-16:0, 2-16:1) [endoplasmic reticulum membrane]

56. 1-phosphatidyl-1D-myo-inositol (1-16:1, 2-16:1) transport, cytoplasm-ER membrane
   1-phosphatidyl-1D-myo-inositol (1-16:1, 2-16:1) [cytoplasm] ⇌ 1-phosphatidyl-1D-myo-inositol (1-16:1, 2-16:1) [endoplasmic reticulum membrane]

57. 1-phosphatidyl-1D-myo-inositol (1-18:0, 2-16:1) transport, cytoplasm-ER membrane
   1-phosphatidyl-1D-myo-inositol (1-18:0, 2-16:1) [cytoplasm] ⇌ 1-phosphatidyl-1D-myo-inositol (1-18:0, 2-16:1) [endoplasmic reticulum membrane]

58. 1-phosphatidyl-1D-myo-inositol (1-18:1, 2-16:1) transport, cytoplasm-ER membrane
   1-phosphatidyl-1D-myo-inositol (1-18:1, 2-16:1) [cytoplasm] ⇌ 1-phosphatidyl-1D-myo-inositol (1-18:1, 2-16:1) [endoplasmic reticulum membrane]

59. 1-phosphatidyl-1D-myo-inositol (1-16:0, 2-18:1) transport, cytoplasm-ER membrane
   1-phosphatidyl-1D-myo-inositol (1-16:0, 2-18:1) [cytoplasm] ⇌ 1-phosphatidyl-1D-myo-inositol (1-16:0, 2-18:1) [endoplasmic reticulum membrane]

60. 1-phosphatidyl-1D-myo-inositol (1-16:1, 2-18:1) transport, cytoplasm-ER membrane
   1-phosphatidyl-1D-myo-inositol (1-16:1, 2-18:1) [cytoplasm] ⇌ 1-phosphatidyl-1D-myo-inositol (1-16:1, 2-18:1) [endoplasmic reticulum membrane]

61. 1-phosphatidyl-1D-myo-inositol (1-18:0, 2-18:1) transport, cytoplasm-ER membrane
   1-phosphatidyl-1D-myo-inositol (1-18:0, 2-18:1) [cytoplasm] ⇌ 1-phosphatidyl-1D-myo-inositol (1-18:0, 2-18:1) [endoplasmic reticulum membrane]

62. 1-phosphatidyl-1D-myo-inositol (1-18:1, 2-18:1) transport, cytoplasm-ER membrane
   1-phosphatidyl-1D-myo-inositol (1-18:1, 2-18:1) [cytoplasm] ⇌ 1-phosphatidyl-1D-myo-inositol (1-18:1, 2-18:1) [endoplasmic reticulum membrane]

63. sn-glycero-3-phosphocholine transport, ER membrane-cytoplasm
   sn-glycero-3-phosphocholine [endoplasmic reticulum membrane] ⇌ sn-glycero-3-phosphocholine [cytoplasm]
   MetaNetX MNXR99874

64. ergosterol ester transport, ER membrane-cytoplasm
   ergosterol ester backbone [endoplasmic reticulum membrane] ⇌ ergosterol ester backbone [cytoplasm]
   Note: pseudo-reaction part of the SLIMEr formalism (PR #112); units in mg/gDWh

65. phosphatidyl-L-serine transport, ER membrane-cytoplasm
   phosphatidyl-L-serine backbone [endoplasmic reticulum membrane] ⇌ phosphatidyl-L-serine backbone [cytoplasm]
   MetaNetX MNXR103315
   Note: pseudo-reaction part of the SLIMEr formalism (PR #112); units in mg/gDWh

66. phosphatidylcholine transport, ER membrane-cytoplasm
   phosphatidylcholine backbone [endoplasmic reticulum membrane] ⇌ phosphatidylcholine backbone [cytoplasm]
   MetaNetX MNXR102406
   Note: pseudo-reaction part of the SLIMEr formalism (PR #112); units in mg/gDWh

67. phosphatidylethanolamine transport, ER membrane-cytoplasm
   phosphatidylethanolamine backbone [endoplasmic reticulum membrane] ⇌ phosphatidylethanolamine backbone [cytoplasm]
   MetaNetX MNXR102505
   Note: pseudo-reaction part of the SLIMEr formalism (PR #112); units in mg/gDWh

68. triglyceride transport, ER membrane-cytoplasm
   triglyceride backbone [endoplasmic reticulum membrane] ⇌ triglyceride backbone [cytoplasm]
   MetaNetX MNXR104713
   Note: pseudo-reaction part of the SLIMEr formalism (PR #112); units in mg/gDWh

69. phosphatidate transport
   phosphatidate backbone [endoplasmic reticulum membrane] → phosphatidate backbone [cytoplasm]
   Note: pseudo-reaction part of the SLIMEr formalism (PR #112); units in mg/gDWh

70. diglyceride transport
   diglyceride backbone [endoplasmic reticulum membrane] → diglyceride backbone [cytoplasm]
   Note: pseudo-reaction part of the SLIMEr formalism (PR #112); units in mg/gDWh

71. sn-2-acyl-1-lysophosphatidylinositol transport
   sn-2-acyl-1-lysophosphatidylinositol backbone [endoplasmic reticulum membrane] → sn-2-acyl-1-lysophosphatidylinositol backbone [cytoplasm]
   Note: pseudo-reaction part of the SLIMEr formalism (PR #112); units in mg/gDWh

72. ATP transport, EC 2.7.4.6
   ATP [cytoplasm] + ADP [endoplasmic reticulum membrane] ⇌ ADP [cytoplasm] + ATP [endoplasmic reticulum membrane]
   MetaNetX MNXR96123
   Note: added after Gapfilling (PR #185); rhea:34999; unknown transporter

Subsystem: Transport [c, erm]